One subsystem of 1496.3128.PATRIC.KEGGprot.bhi (csbl/cdifficile_diet_interactions), a genome-scale metabolic model of an organism or community that the file does not name: 10 reactions and 15 genes.
The model file names no subsystems; reactions are grouped by the subsystem or pathway that their identifiers have in BiGG, VMH, KEGG or MetaCyc, so a group may be only a fragment of its pathway.
Gene identifiers with a prefix, such as cdf:CD630_16980, appear to be sequence matches in KEGG and can belong to other species.

reaction | equation | compartment | EC | gene rule | PMID
3,4-Dihydroxy-2-butanone 4-phosphate synthase | D-Ribulose5-phosphate → Formate + 3-4-dihydroxy-2-butanone4-phosphate + H+ | cytosol | 4.1.99.12 | cdf:CD630_16980 | -
5-amino-6-(D-ribitylamino)uracil butanedionetransferase | 4--1-D-Ribitylamino-5-aminouracil + 3-4-dihydroxy-2-butanone4-phosphate → 2 H2O + Phosphate + H+ + 6-7-Dimethyl-8--1-D-ribityllumazine | cytosol | 2.5.1.78 | cdc:CD196_1620 | -
6,7-Dimethyl-8-(1-D-ribityl)lumazine:6,7-dimethyl-8-(1-D-ribityl) | 2 6-7-Dimethyl-8--1-D-ribityllumazine + H+ → Riboflavin + 4--1-D-Ribitylamino-5-aminouracil | cytosol | 2.5.1.9 | cdf:CD630_16990 | -
ATP:riboflavin 5'-phosphotransferase | ATP + Riboflavin ⇌ ADP + FMN | cytosol | 2.7.1.26 | sbr:SY1_23010 or cdc:CD196_1177 or fsa:C5Q98_01020 | -
ATP:FMN adenylyltransferase | ATP + FMN → PPi + FAD | cytosol | 2.7.7.2 | sbr:SY1_23010 or cdc:CD196_1177 or fsa:C5Q98_01020 | -
Fmn Hydrolase | H2O + FMN → Phosphate + H+ + Riboflavin | cytosol | 3.1.3.-, 3.1.3.102, 3.1.3.2 | erm:EYR00_04730 or ebm:SG0102_09960 | -
GTP 7,8-8,9-dihydrolase (diphosphate-forming) | 3 H2O + GTP → 2,5-Diamino-6-(5'-phosphoribosylamino)-4-pyrimidineone + PPi + Formate + 3 H+ | cytosol | 3.5.4.25 | cdf:CD630_16980 or arn:CGK93_10245 | -
2,5-Diamino-6-hydroxy-4-(5-phosphoribosylamino)-pyrimidine 2-aminohydrolase | H2O + H+ + 2,5-Diamino-6-(5'-phosphoribosylamino)-4-pyrimidineone → 5-Amino-6--5-phosphoribosylaminouracil + NH3 | cytosol | 3.5.4.26 | cdc:CD196_1623 | -
5-Amino-6-(5-Phosphoribitylamino)Uracil:Nadp+ 1'-Oxidoreductase | 5-Amino-6--5-phosphoribitylaminouracil + NADP ⇌ NADPH + H+ + 5-Amino-6--5-phosphoribosylaminouracil | cytosol | 1.1.1.193 | cdc:CD196_1623 | -
5-amino-6-(5-phosphoribitylamino)uracil phosphatase | H2O + 5-Amino-6--5-phosphoribitylaminouracil → Phosphate + 4--1-D-Ribitylamino-5-aminouracil | cytosol | 3.1.3.-, 3.1.3.104 | erm:EYR00_04730 or vhl:BME96_15615 or sje:AAV35_001515 or fpd:CTM68_09610 or ebm:SG0102_09960 or bso:BSNT_06749 or bha:BH0497 | -

Subsystem: Riboflavin metabolism